Galactose metabolism in Enterococcus faecalis T8
Subsystem of AGORA2 Enterococcus faecalis T8, a genome-scale metabolic model of Enterococcus faecalis T8, version 2.01. It holds 14 reactions and 26 genes.

reaction | equation | compartment | EC | gene rule | PMID
6PGALSZ: 6-phospho-beta-galactosidase | H2O + Lactose 6-phosphate <=> 6-Phospho-D-galactose + D-glucose | cytosol | 3.2.1.85 | - | -
6PGALSZ2i: 6-phospho-beta-galactosidase | H2O + Lactose 6-phosphate <=> 6-Phospho-D-galactose + beta D-glucose | cytosol | 3.2.1.85 | EFYG_RS15920 or WP_002290548.1 | -
GAL6PI: galactose-6-phosphate isomerase | 6-Phospho-D-galactose <=> D-Tagatose 6-phosphate | cytosol | 5.3.1.26 | EFYG_RS15950 or EFYG_RS15945 | -
KLGH: 3-Ketolactose galactohydrolase | 3-Ketolactose + H2O <=> 3-Keto-beta-D-galactose + beta D-glucose | cytosol | - | WP_002297670.1 or EFYG_RS09760 or WP_002360118.1 | -
DDPGALA: 2-dehydro-3-deoxy-6-phosphogalactonate aldolase | 2-Dehydro-3-deoxy-D-galactonate 6-phosphate <=> Glyceraldehyde 3-phosphate + Pyruvate | cytosol | 4.1.2.21 | WP_002354733.1 or EFYG_RS17420 | -
TGBPA: Tagatose-bisphosphate aldolase | D-Tagatose 1,6-biphosphate <=> Dihydroxyacetone phosphate + Glyceraldehyde 3-phosphate | cytosol | 4.1.2.40 | EFYG_RS15150 or EFYG_RS09770 or EFYG_RS15935 | -
GALCTND: galactonate dehydratase | D-Galactonate => 2-Dehydro-3-deoxy-D-galactonate + H2O | cytosol | 4.2.1.6 | WP_002362832.1 or WP_002362832.1 | -
LACZ: b-galactosidase | H2O + Lactose => D-Galactose + D-glucose | cytosol | 3.2.1.23 | (WP_002297670.1 or EFYG_RS09760 or WP_002360118.1) or (WP_002297670.1 or EFYG_RS09760 or WP_002360118.1) | -
GALK: Galactokinase | ATP + D-Galactose => ADP + D-galactopyranose 1-phosphate + H+ | cytosol | 2.7.1.6 | EFYG_RS06615 or WP_002384756.1 | -
GALT: Galactose-1-Phosphate Uridylyltransferase | D-galactopyranose 1-phosphate + H+ + UTP <=> Diphosphate + UDP-D-galactose(2-) | cytosol | 2.7.7.10, 2.7.7.64 | EFYG_RS06625 or WP_002384753.1 or WP_002384045.1 or EFYG_RS13345 | -
UDPG4E: UDPglucose 4-Epimerase | UDPglucose <=> UDP-D-galactose(2-) | cytosol | 5.1.3.2 | EFYG_RS15395 or EFYG_RS11030 or EFYG_RS13350 or EFYG_RS06620 | -
UGLT: UDPglucose-Hexose-1-Phosphate Uridylyltransferase | D-galactopyranose 1-phosphate + UDPglucose <=> D-Glucose 1-phosphate + UDP-D-galactose(2-) | cytosol | 2.7.7.12 | - | -
GALU: UTP-Glucose-1-Phosphate Uridylyltransferase | D-Glucose 1-phosphate + H+ + UTP <=> Diphosphate + UDPglucose | cytosol | 2.7.7.9 | WP_002357314.1 or EFYG_RS09505 | -
LHAH: 1,4-Lactone hydroxyacylhydrolase | 1,4-Lactone + H2O <=> 4-Hydroxyacid + H+ | cytosol | - | WP_002359364.1 | -

Genes: EFYG_RS15920, WP_002290548.1, WP_002354733.1, EFYG_RS17420, EFYG_RS15950, EFYG_RS15945, WP_002362832.1, EFYG_RS06615, WP_002384756.1, EFYG_RS06625, WP_002384753.1, WP_002384045.1, EFYG_RS13345, WP_002357314.1, EFYG_RS09505, WP_002297670.1, EFYG_RS09760, WP_002360118.1, WP_002359364.1, EFYG_RS15150, EFYG_RS09770, EFYG_RS15935, EFYG_RS15395, EFYG_RS11030, EFYG_RS13350, EFYG_RS06620